One subsystem of MIT1002_MajorityRule_SEED_model (C-CoMP-STC/GEM-mit1002), a genome-scale metabolic model of Alteromonas macleodii: 4 reactions and 5 genes.
The model file names no subsystems; reactions are grouped by the subsystem or pathway that their identifiers have in BiGG, VMH, KEGG or MetaCyc, so a group may be only a fragment of its pathway.

1. 1D myo Inositol 1 phosphate phosphohydrolase, EC 3.1.3.25
   H2O + Inositol 1-phosphate => Phosphate + L-Inositol  (cytosol_0)
   Genes: MIT1002_02807

2. myo-Inositol-hexakisphosphate 3-phosphohydrolase, EC 3.1.3.62, 3.1.3.8
   H2O + Phytate => Phosphate + H+ + Inositol 1,2,4,5,6-pentakisphosphate  (cytosol_0)
   Genes: MIT1002_01680 or MIT1002_01202

3. 1D myo Inositol 4 phosphate phosphohydrolase, EC 3.1.3.25
   H2O + Inositol 4-phosphate => Phosphate + L-Inositol  (cytosol_0)
   Genes: MIT1002_02807

4. 2,4,6/3,5-Pentahydroxycyclohexanone hydro-lyase, EC 4.2.1.44
   2-Inosose => H2O + DKDI  (cytosol_0)
   Genes: MIT1002_00362 or MIT1002_00365

Subsystem: Inositol phosphate metabolism